Citrate cycle (TCA cycle) in Corynebacterium striatum
Subsystem of 43770.575 (emmamglass/PATHGENN), a genome-scale metabolic model of Corynebacterium striatum. It holds 13 reactions and 19 genes.
The model file names no subsystems; reactions are grouped by the subsystem or pathway that their identifiers have in BiGG, VMH, KEGG or MetaCyc, so a group may be only a fragment of its pathway.
Gene identifiers with a prefix, such as cstr:CBE89_01055, appear to be sequence matches in KEGG and can belong to other species.

1. Succinate Thiokinase, EC 6.2.1.5
   ATP + CoA + Succinate ⇌ Succinyl-CoA + ADP + Phosphate  (cytosol)
   Genes: cstr:CBE89_01055 or cstr:CBE89_01050

2. 2-oxoacid dehydrogenase family protein, EC 2.3.1.61
   Succinyl-CoA + Dihydrolipoamide-E ⇌ S-Succinyldihydrolipoamide-E + CoA  (cytosol)
   Genes: cstr:CBE89_04905

3. 2-oxoglutarate dehydrogenase E1 component, putative / oxoglutarate decarboxylase, putative / alpha-ketoglutaric dehydrogenase, putative, EC 1.2.4.2
   3-Carboxy-1-hydroxypropyl-ThPP + Enzyme N6-(lipoyl)lysine ⇌ TPP + S-Succinyldihydrolipoamide-E  (cytosol)
   Genes: cgl:NCgl1084

4. 2-Oxoglutarate Dehydrogenase E1 Component, Putative / Oxoglutarate Decarboxylase, Putative / Alpha-Ketoglutaric Dehydrogenase, Putative, EC 1.2.4.2
   2-Oxoglutarate + TPP + H+ → 3-Carboxy-1-hydroxypropyl-ThPP + CO2  (cytosol)
   Genes: cgl:NCgl1084

5. Complex_II, EC 1.3.5.1
   Q + Succinate ⇌ Fumarate + QH2  (cytosol)
   Genes: cstr:CBE89_12440 or caba:SBC2_75270 or pfla:Pflav_063000 or cstr:CBE89_12445 or ccoh:SAMEA4530647_1322 or cstr:CBE89_12450

6. Fumarate Hydratase, EC 4.2.1.2
   L-Malate ⇌ H2O + Fumarate  (cytosol)
   Genes: cstr:CBE89_08900

7. Pyruvic Carboxylase, EC 6.4.1.1
   ATP + Pyruvate + H2CO3 → ADP + Phosphate + Oxaloacetate + H+  (cytosol)
   Genes: cstr:CBE89_10815 or mkn:MKAN_23730

8. Citrate Synthase, EC 2.3.3.1, 2.3.3.16, 2.3.3.3
   Acetyl-CoA + Oxaloacetate + H2O → Citrate + CoA + H+  (cytosol)
   Genes: cstr:CBE89_09605 or stek:AXG53_04150

9. Aconitate Hydratase, EC 4.2.1.3, 4.2.1.4
   Citrate ⇌ H2O + cis-Aconitate  (cytosol)
   Genes: cstr:CBE89_07350

10. Aconitate Hydratase, Cytoplasmic, Putative / Citrate Hydro-Lyase/Aconitase, Putative, EC 4.2.1.3
   cis-Aconitate + H2O ⇌ Isocitrate  (cytosol)
   Genes: cstr:CBE89_07350

11. Isocitrate:Nadp+ Oxidoreductase, EC 1.1.1.42
   NADP + Isocitrate ⇌ NADPH + H+ + Oxalosuccinate  (cytosol)
   Genes: cstr:CBE89_10980 or cmin:NCTC10288_02019

12. IDH (ambiguous), EC 1.1.1.42, 4.1.1.-
   Oxalosuccinate + H+ → CO2 + 2-Oxoglutarate  (cytosol)
   Genes: cstr:CBE89_10980 or cmin:NCTC10288_02019

13. Malate Dehydrogenase (Nad), EC 1.1.1.299, 1.1.1.37
   NAD + L-Malate ⇌ NADH + Oxaloacetate + H+  (cytosol)
   Genes: cstr:CBE89_03945